NT5011 (franciscozorrilla/melanie_screen_GEMs): Starch metabolism
Organism: an organism or community that the file does not name
3 reactions and 2 genes.
The model file names no subsystems; reactions are grouped by the subsystem or pathway that their identifiers have in BiGG, VMH, KEGG or MetaCyc, so a group may be only a fragment of its pathway.

1. Starch hydrolysis by alpha-1,4-amylase and alpha-1,6 pullulanase
   499 H2O + Starch n=1200 repeat units (300 repeat units amylose, 900 repeat units amylopectin, corresponds to potatoe starch) -> 100 D-Glucose + 100 Maltose + 300 Maltotriose  (extracellular space)
   Genes: NZ_LR027880_1_1091 and NZ_LR027880_1_543

2. Amylose hydrolysis by alpha-1,4-amylase
   199 H2O + Amylose (n=300 repeat units, alpha-1,4-glc) -> 100 D-Glucose + 100 Maltose  (extracellular space)
   Genes: NZ_LR027880_1_543

3. Pullulane hydrolysis by alpha-1,6 pullulanase and ?
   399 H2O + Pullulan (n=1200 repeat units, alpha-1,4 and alph-1,6 bounds) -> 400 Maltotriose  (extracellular space)
   Genes: NZ_LR027880_1_1091